Pathway: Purine metabolism - Lacinutrix sp. WUR7
KEGG pathway lacw00230
Organism: Lacinutrix sp. WUR7 (Prokaryotes > Bacteria > Bacteroidota > Lacinutrix)
The steps and any description are KEGG's general ones. This genome's genes are matched to them by orthology.
Only part of this genome's gene assignments is listed here.
Class: Metabolism > Nucleotide metabolism

[De novo purine biosynthesis, PRPP + glutamine => IMP (module M00048, complete in this genome)]
1. 5-Phospho-alpha-D-ribose 1-diphosphate + L-Glutamine => 5-Phosphoribosylamine. Reaction R01072.
2. 5-Phosphoribosylamine => 5'-Phosphoribosylglycinamide. ATP + 5-Phosphoribosylamine + Glycine <=> ADP + Orthophosphate + 5'-Phosphoribosylglycinamide (R04144, EC 6.3.4.13). Catalysed by phosphoribosylamine---glycine ligase: purD (FG167_05645).
3. 5'-Phosphoribosylglycinamide => 5'-Phosphoribosyl-N-formylglycinamide. 10-Formyltetrahydrofolate + 5'-Phosphoribosylglycinamide <=> Tetrahydrofolate + 5'-Phosphoribosyl-N-formylglycinamide (R04325, EC 2.1.2.2). Catalysed by phosphoribosylglycinamide formyltransferase 1: purN (FG167_05010).
4. 5'-Phosphoribosyl-N-formylglycinamide => 2-(Formamido)-N1-(5'-phosphoribosyl)acetamidine. ATP + 5'-Phosphoribosyl-N-formylglycinamide + L-Glutamine + H2O <=> ADP + Orthophosphate + 2-(Formamido)-N1-(5'-phosphoribosyl)acetamidine + L-Glutamate (R04463, EC 6.3.5.3). Catalysed by phosphoribosylformylglycinamidine synthase: purL (FG167_11840).
5. 2-(Formamido)-N1-(5'-phosphoribosyl)acetamidine => Aminoimidazole ribotide. Reaction R04208.
6. Aminoimidazole ribotide => 5-Carboxyamino-1-(5-phospho-D-ribosyl)imidazole. ATP + Aminoimidazole ribotide + HCO3- <=> ADP + Orthophosphate + 5-Carboxyamino-1-(5-phospho-D-ribosyl)imidazole (R07404, EC 6.3.4.18). Catalysed by 5-(carboxyamino)imidazole ribonucleotide synthase: FG167_02085.
7. 5-Carboxyamino-1-(5-phospho-D-ribosyl)imidazole <=> 1-(5-Phospho-D-ribosyl)-5-amino-4-imidazolecarboxylate (R07405, EC 5.4.99.18). Catalysed by 5-(carboxyamino)imidazole ribonucleotide mutase: purE (FG167_02090).
8. 1-(5-Phospho-D-ribosyl)-5-amino-4-imidazolecarboxylate <=> 1-(5'-Phosphoribosyl)-5-amino-4-(N-succinocarboxamide)-imidazole. Reaction R04591.
9. 1-(5'-Phosphoribosyl)-5-amino-4-(N-succinocarboxamide)-imidazole <=> 1-(5'-Phosphoribosyl)-5-amino-4-imidazolecarboxamide. 1-(5'-Phosphoribosyl)-5-amino-4-(N-succinocarboxamide)-imidazole <=> Fumarate + 1-(5'-Phosphoribosyl)-5-amino-4-imidazolecarboxamide (R04559, EC 4.3.2.2). Catalysed by adenylosuccinate lyase: purB (FG167_12075).
10. 1-(5'-Phosphoribosyl)-5-amino-4-imidazolecarboxamide => 1-(5'-Phosphoribosyl)-5-formamido-4-imidazolecarboxamide. 10-Formyltetrahydrofolate + 1-(5'-Phosphoribosyl)-5-amino-4-imidazolecarboxamide <=> Tetrahydrofolate + 1-(5'-Phosphoribosyl)-5-formamido-4-imidazolecarboxamide (R04560, EC 2.1.2.3). Catalysed by phosphoribosylaminoimidazolecarboxamide formyltransferase / IMP cyclohydrolase: purH (FG167_08580).
11. 1-(5'-Phosphoribosyl)-5-formamido-4-imidazolecarboxamide <=> IMP. IMP + H2O <=> 1-(5'-Phosphoribosyl)-5-formamido-4-imidazolecarboxamide (R01127, EC 3.5.4.10). Catalysed by phosphoribosylaminoimidazolecarboxamide formyltransferase / IMP cyclohydrolase: purH.

[Adenine ribonucleotide biosynthesis, IMP => ADP,ATP (module M00049, complete in this genome)]
1. IMP => N6-(1,2-Dicarboxyethyl)-AMP. Reaction R01135.
2. N6-(1,2-Dicarboxyethyl)-AMP => AMP. N6-(1,2-Dicarboxyethyl)-AMP <=> Fumarate + AMP (R01083, EC 4.3.2.2). Catalysed by adenylosuccinate lyase: purB.
3. AMP <=> ADP. ATP + AMP <=> 2 ADP (R00127, EC 2.7.4.3). Catalysed by adenylate kinase: FG167_02080.
4. ADP <=> ATP. Reaction R00331.

[Guanine ribonucleotide biosynthesis, IMP => GDP,GTP (module M00050, partly present)]
1. IMP => Xanthosine 5'-phosphate. IMP + NAD+ + H2O <=> Xanthosine 5'-phosphate + NADH + H+ (R01130, EC 1.1.1.205). Catalysed by IMP dehydrogenase: guaB (FG167_11535).
2. Xanthosine 5'-phosphate => GMP. ATP + Xanthosine 5'-phosphate + Ammonia <=> AMP + Diphosphate + GMP (R01230, EC 6.3.5.2). Catalysed by GMP synthase (glutamine-hydrolysing): guaA (FG167_00990). Alternatively: ATP + Xanthosine 5'-phosphate + L-Glutamine + H2O <=> AMP + Diphosphate + GMP + L-Glutamate (R01231, EC 6.3.5.2). Catalysed by GMP synthase (glutamine-hydrolysing): guaA.
3. GMP <=> GDP. Reaction R00332.
4. GDP <=> GTP. Reaction R00330.

[Guanine ribonucleotide degradation, GMP => Urate (module M00959, partly present)]
1. GMP => Guanosine. GMP + H2O <=> Guanosine + Orthophosphate (R01227, EC 3.1.3.5). Catalysed by 5'/3'-nucleotidase: surE (FG167_02865).
2. Guanosine <=> Guanine. Guanosine + Orthophosphate <=> Guanine + alpha-D-Ribose 1-phosphate (R02147, EC 2.4.2.1). Catalysed by purine-nucleoside phosphorylase: deoD (FG167_17065).
3. Guanine => Xanthine. Reaction R01676.
4. Xanthine => Urate. Reaction R02103 or R02107.

[Further reactions]
  IMP => Inosine. IMP + H2O <=> Inosine + Orthophosphate (R01126, EC 3.1.3.5). Catalysed by 5'/3'-nucleotidase: surE.
  AMP => Adenosine. AMP + H2O <=> Adenosine + Orthophosphate (R00183, EC 3.1.3.5). Catalysed by 5'/3'-nucleotidase: surE.
  Inosine <=> Hypoxanthine. Inosine + Orthophosphate <=> Hypoxanthine + alpha-D-Ribose 1-phosphate (R01863, EC 2.4.2.1). Catalysed by purine-nucleoside phosphorylase: deoD.
  D-Ribose 5-phosphate => 5-Phospho-alpha-D-ribose 1-diphosphate. ATP + D-Ribose 5-phosphate <=> AMP + 5-Phospho-alpha-D-ribose 1-diphosphate (R01049, EC 2.7.6.1). Catalysed by ribose-phosphate pyrophosphokinase: prs (FG167_06865).
  Adenine => Hypoxanthine. Adenine + H2O <=> Hypoxanthine + Ammonia (R01244, EC 3.5.4.2). Catalysed by adenine deaminase: ade (FG167_16190).
  Adenine <=> Deoxyadenosine. Deoxyadenosine + Orthophosphate <=> Adenine + 2-Deoxy-D-ribose 1-phosphate (R02557, EC 2.4.2.1). Catalysed by purine-nucleoside phosphorylase: deoD.
  dAMP <=> dADP. ATP + dAMP <=> ADP + dADP (R01547, EC 2.7.4.3). Catalysed by adenylate kinase: FG167_02080.
  dAMP <=> Deoxyadenosine. dAMP + H2O <=> Deoxyadenosine + Orthophosphate (R02088, EC 3.1.3.5). Catalysed by 5'/3'-nucleotidase: surE.
  Deoxyinosine <=> Hypoxanthine. Deoxyinosine + Orthophosphate <=> Hypoxanthine + 2-Deoxy-D-ribose 1-phosphate (R02748, EC 2.4.2.1). Catalysed by purine-nucleoside phosphorylase: deoD.
  Adenosine <=> Adenine. Adenosine + Orthophosphate <=> Adenine + alpha-D-Ribose 1-phosphate (R01561, EC 2.4.2.1). Catalysed by purine-nucleoside phosphorylase: deoD.
  Xanthosine 5'-phosphate => Xanthosine. Xanthosine 5'-phosphate + H2O <=> Xanthosine + Orthophosphate (R02719, EC 3.1.3.5). Catalysed by 5'/3'-nucleotidase: surE.
  Xanthosine <=> Xanthine. Xanthosine + Orthophosphate <=> Xanthine + alpha-D-Ribose 1-phosphate (R02297, EC 2.4.2.1). Catalysed by purine-nucleoside phosphorylase: deoD.
  ATP => ADP. ATP + H2O <=> ADP + Orthophosphate (R00086, EC 3.6.1.15). Catalysed by nucleoside-triphosphatase: FG167_03030.
  dGMP <=> Deoxyguanosine. dGMP + H2O <=> Deoxyguanosine + Orthophosphate (R01968, EC 3.1.3.5). Catalysed by 5'/3'-nucleotidase: surE.
  N6-Succino-2-amino-2'-deoxyadenylate => dZMP. N6-Succino-2-amino-2'-deoxyadenylate <=> dZMP + Fumarate (R12851, EC 4.3.2.2). Catalysed by adenylosuccinate lyase: purB.
  Deoxyguanosine <=> Guanine. Deoxyguanosine + Orthophosphate <=> Guanine + 2-Deoxy-D-ribose 1-phosphate (R01969, EC 2.4.2.1). Catalysed by purine-nucleoside phosphorylase: deoD.
  dGTP => Deoxyguanosine. dGTP + H2O <=> Deoxyguanosine + Triphosphate (R01856, EC 3.1.5.1). Catalysed by dGTPase: FG167_06960.
  3'-AMP => Adenosine. 3'-AMP + H2O <=> Adenosine + Orthophosphate (R01562, EC 3.1.3.6). Catalysed by 5'/3'-nucleotidase: surE.
  Guanosine 3'-phosphate => Guanosine. Guanosine 3'-phosphate + H2O <=> Guanosine + Orthophosphate (R02148, EC 3.1.3.6). Catalysed by 5'/3'-nucleotidase: surE.
  Sulfate => Adenylyl sulfate. ATP + Sulfate <=> Diphosphate + Adenylyl sulfate (R00529, EC 2.7.7.4). Catalysed by sulfate adenylyltransferase subunit 2: cysD (FG167_05560).
  Adenylyl sulfate => 3'-Phosphoadenylyl sulfate. ATP + Adenylyl sulfate <=> ADP + 3'-Phosphoadenylyl sulfate (R00509, EC 2.7.1.25). Catalysed by adenylylsulfate kinase: cysC (FG167_05545).

[Modules complete in this genome]
  De novo purine biosynthesis, PRPP + glutamine => IMP (M00048)
  Adenine ribonucleotide biosynthesis, IMP => ADP,ATP (M00049)
  PRPP biosynthesis, ribose-5P => PRPP (M00005)
